Cardiolipin Biosynthesis CL(i-12:0/a-13:0/a-21:0/i-24:0)[rac] (SMP0408284)

Organism: Mus musculus
Category: Metabolite Pathway / Metabolic

Description:
Cardiolipin (CL) is an important component of the inner mitochondrial membrane where it constitutes about 20% of the total lipid composition. It is essential for the optimal function of numerous enzymes that are involved in mitochondrial energy metabolism (Wikipedia). Cardiolipin biosynthesis occurs mainly in the mitochondria, but there also exists an alternative synthesis route for CDP-diacylglycerol that takes place in the endoplasmic reticulum. This second route may supplement this pathway. All membrane-localized enzymes are coloured dark green in the image. First, dihydroxyacetone phosphate (or glycerone phosphate) from glycolysis is used by the cytosolic enzyme glycerol-3-phosphate dehydrogenase [NAD(+)] to synthesize sn-glycerol 3-phosphate. Second, the mitochondrial outer membrane enzyme glycerol-3-phosphate acyltransferase esterifies an acyl-group to the sn-1 position of sn-glycerol 3-phosphate to form 1-acyl-sn-glycerol 3-phosphate (lysophosphatidic acid or LPA). Third, the enzyme 1-acyl-sn-glycerol-3-phosphate acyltransferase converts LPA into phosphatidic acid (PA or 1,2-diacyl-sn-glycerol 3-phosphate) by esterifying an acyl-group to the sn-2 position of the glycerol backbone. PA is then transferred to the inner mitochondrial membrane to continue cardiolipin synthesis. Fourth, magnesium-dependent phosphatidate cytidylyltransferase catalyzes the conversion of PA into CDP-diacylglycerol. Fifth, CDP-diacylglycerol--glycerol-3-phosphate 3-phosphatidyltransferase synthesizes phosphatidylglycerophosphate (PGP). Sixth, phosphatidylglycerophosphatase and protein-tyrosine phosphatase dephosphorylates PGP to form phosphatidylglycerol (PG). Last, cardiolipin synthase catalyzes the synthesis of cardiolipin by transferring a phosphatidyl group from a second CDP-diacylglycerol to PG. It requires a divalent metal cation cofactor.

References:
PMID 3027100, PMID 3755721, PMID 3015943, PMID 1721057, PMID 16682971, PMID 16141072